One subsystem of Fig3A_workspace (cristalzucsd/Achromobacter_xylosoxidans), a genome-scale metabolic model of Achromobacter: 162 reactions and 144 genes (part 1 of 2).
The model file names no subsystems; reactions are grouped by the subsystem or pathway that their identifiers have in BiGG, VMH, KEGG or MetaCyc, so a group may be only a fragment of its pathway.

- 2-Phosphoglycolate [extracellular space] + H+ [extracellular space] ⇌ 2-Phosphoglycolate [cytosol] + H+ [cytosol]. 2 Phosphoglycolate transport inout via proton symport, no gene assigned.
- 4-Hydroxy-benzyl alcohol [extracellular space] ⇌ 4-Hydroxy-benzyl alcohol [cytosol]. MNXR68734, no gene assigned.
- L Arabinitol [extracellular space] ⇌ L Arabinitol [cytosol]. L arabinitol transport via passive diffusion, no gene assigned.
- N-Acetyl-D-glucosamine [extracellular space] + Phosphoenolpyruvate [cytosol] → N-Acetyl-D-glucosamine 6-phosphate [cytosol] + Pyruvate [cytosol]. N-Acetyl-D-glucosamine transport via PEP:Pyr PTS, encoded by G_fig_222_273_peg_2198 [fig_222_273_peg_2198] or (G_fig_222_273_peg_2197 [fig_222_273_peg_2197] and G_fig_222_273_peg_2198 [fig_222_273_peg_2198]).
- D-Galactose [extracellular space] + Phosphoenolpyruvate [cytosol] ⇌ D-Galactose 6-phosphate [cytosol] + Pyruvate [cytosol]. Galactose transport via PTS, encoded by G_fig_222_273_peg_2197 [fig_222_273_peg_2197] and G_fig_222_273_peg_2198 [fig_222_273_peg_2198].
- N-Acetyl-D-mannosamine [extracellular space] + H+ [extracellular space] → N-Acetyl-D-mannosamine [cytosol] + H+ [cytosol]. N acetyl D mannosamine proton symport, no gene assigned.
- Ala-Gln [extracellular space] + ATP [cytosol] + H2O [cytosol] → ADP [cytosol] + Ala-Gln [cytosol] + H+ [cytosol] + Phosphate [cytosol]. Dipeptide transport via ABC system ala-gln, no gene assigned.
- L-alanylglycine [extracellular space] + ATP [cytosol] + H2O [cytosol] → ADP [cytosol] + L-alanylglycine [cytosol] + H+ [cytosol] + Phosphate [cytosol]. Dipeptide transport via ABC system ala-gly, no gene assigned.
- Ala-His [extracellular space] + ATP [cytosol] + H2O [cytosol] → ADP [cytosol] + Ala-His [cytosol] + H+ [cytosol] + Phosphate [cytosol]. Dipeptide transport via ABC system ala-his, no gene assigned.
- Ala-Leu [extracellular space] + ATP [cytosol] + H2O [cytosol] → ADP [cytosol] + Ala-Leu [cytosol] + H+ [cytosol] + Phosphate [cytosol]. Dipeptide transport via ABC system ala-leu, no gene assigned.
- Ala-L-Thr-L [extracellular space] + ATP [cytosol] + H2O [cytosol] → ADP [cytosol] + Ala-L-Thr-L [cytosol] + H+ [cytosol] + Phosphate [cytosol]. Dipeptide transport via ABC system ala-thr, no gene assigned.
- L-Alanine [extracellular space] + ATP [cytosol] + H2O [cytosol] → ADP [cytosol] + L-Alanine [cytosol] + H+ [cytosol] + Phosphate [cytosol]. L-alanine transport via ABC system, encoded by G_fig_222_273_peg_2876 [fig_222_273_peg_2876] or G_fig_222_273_peg_3384 [fig_222_273_peg_3384] or G_fig_222_273_peg_4272 [fig_222_273_peg_4272] or G_fig_222_273_peg_5058 [fig_222_273_peg_5058] or (G_fig_222_273_peg_1368 [fig_222_273_peg_1368] and G_fig_222_273_peg_3962 [fig_222_273_peg_3962] and G_fig_222_273_peg_3963 [fig_222_273_peg_3963] and G_fig_222_273_peg_3965 [fig_222_273_peg_3965] and G_fig_222_273_peg_6008 [fig_222_273_peg_6008]).
- D-Allose [extracellular space] ⇌ D-Allose [cytosol]. D-Allose transport (transport mechanism unknown - evidence from biolog data), no gene assigned.
- Arbutin 6-phosphate [extracellular space] ⇌ Arbutin 6-phosphate [cytosol]. R_ARBT6Pt, no gene assigned.
- Arbutin [extracellular space] + Phosphoenolpyruvate [cytosol] → Arbutin 6-phosphate [cytosol] + Pyruvate [cytosol]. Arbutin transport via PEPPyr PTS, encoded by G_fig_222_273_peg_2198 [fig_222_273_peg_2198] or (G_fig_222_273_peg_2197 [fig_222_273_peg_2197] and G_fig_222_273_peg_2198 [fig_222_273_peg_2198]).
- L-Arabinose [extracellular space] + H+ [extracellular space] → L-Arabinose [cytosol] + H+ [cytosol]. L-arabinose transport via proton symport, encoded by G_fig_222_273_peg_3904 [fig_222_273_peg_3904].
- L-Ascorbate [extracellular space] + Phosphoenolpyruvate [cytosol] → L-ascorbate-6-phosphate [cytosol] + Pyruvate [cytosol]. L-ascorbate transport via PEP:Pyr PTS, encoded by G_fig_222_273_peg_2197 [fig_222_273_peg_2197] and G_fig_222_273_peg_2198 [fig_222_273_peg_2198].
- Arsenite [cytosol] ⇌ Arsenite [extracellular space]. Arsenite transport via diffusion (extracellular to cytoplasm), no gene assigned.
- L-Aspartate [extracellular space] + ATP [cytosol] + H2O [cytosol] → ADP [cytosol] + L-Aspartate [cytosol] + H+ [cytosol] + Phosphate [cytosol]. L-aspartate transport via ABC system (EC 3.6.3.21), encoded by G_fig_222_273_peg_2876 [fig_222_273_peg_2876] or G_fig_222_273_peg_3384 [fig_222_273_peg_3384] or G_fig_222_273_peg_4272 [fig_222_273_peg_4272] or G_fig_222_273_peg_5058 [fig_222_273_peg_5058] or (G_fig_222_273_peg_12 [fig_222_273_peg_12] and G_fig_222_273_peg_15 [fig_222_273_peg_15]) or (G_fig_222_273_peg_3384 [fig_222_273_peg_3384] and G_fig_222_273_peg_643 [fig_222_273_peg_643]).
- ATP [cytosol] + Biotin [extracellular space] + H2O [cytosol] → ADP [cytosol] + Biotin [cytosol] + H+ [cytosol] + Phosphate [cytosol]. Biotin ABC transporter, encoded by G_fig_222_273_peg_1357 [fig_222_273_peg_1357].
- ATP [cytosol] + Butanesulfonate [extracellular space] + H2O [cytosol] → ADP [cytosol] + Butanesulfonate [cytosol] + H+ [cytosol] + Phosphate [cytosol]. Butanesulfonate transport via ABC system, encoded by G_fig_222_273_peg_2921 [fig_222_273_peg_2921] and G_fig_222_273_peg_4450 [fig_222_273_peg_4450].
- Benzaldehyde [cytosol] ⇌ Benzaldehyde [extracellular space]. Benzaldehyde transport, no gene assigned.
- 2 Ferrocytochrome c C42H53FeN8O6S2 [cytosol] + Hydrogen peroxide [periplasm] → 2 Ferricytochrome c C42H52FeN8O6S2 [cytosol] + 2 H2O [periplasm]. Cytochrome c peroxidase, encoded by G_fig_222_273_peg_3922 [fig_222_273_peg_3922].
- Cellobiose [extracellular space] ⇌ Cellobiose [cytosol]. Cellobiose transport (transport mechanism unknown - evidence from biolog data), no gene assigned.
- ATP [cytosol] + Choline [extracellular space] + H2O [cytosol] → ADP [cytosol] + Choline [cytosol] + H+ [cytosol] + Phosphate [cytosol]. Choline transport via ABC system, encoded by G_fig_222_273_peg_2891 [fig_222_273_peg_2891] or G_fig_222_273_peg_5417 [fig_222_273_peg_5417].
- ATP [cytosol] + Choline sulfate [extracellular space] + H2O [cytosol] → ADP [cytosol] + Choline sulfate [cytosol] + H+ [cytosol] + Phosphate [cytosol]. Choline sulfate transport in via ABC system, encoded by G_fig_222_273_peg_2891 [fig_222_273_peg_2891] or G_fig_222_273_peg_5417 [fig_222_273_peg_5417].
- Citrate [extracellular space] + H+ [extracellular space] + Nickel [extracellular space] → Citrate [cytosol] + H+ [cytosol] + Nickel [cytosol]. Citrate transport in via Ni complex, no gene assigned.
- ATP [cytosol] + L-Carnitine [extracellular space] + H2O [cytosol] → ADP [cytosol] + L-Carnitine [cytosol] + H+ [cytosol] + Phosphate [cytosol]. L-carnitine transport via ABC system, encoded by G_fig_222_273_peg_2891 [fig_222_273_peg_2891] or G_fig_222_273_peg_5417 [fig_222_273_peg_5417].
- Chromate [cytosol] + H+ [extracellular space] → Chromate [extracellular space] + H+ [cytosol]. Chromate transport out via proton antiport, encoded by G_fig_222_273_peg_4984 [fig_222_273_peg_4984].
- Cytosine [extracellular space] + H+ [extracellular space] → Cytosine [cytosol] + H+ [cytosol]. Cytosine transport in via proton symport, encoded by G_fig_222_273_peg_319 [fig_222_273_peg_319].
- ATP [cytosol] + Crotonobetaine [extracellular space] + H2O [cytosol] → ADP [cytosol] + Crotonobetaine [cytosol] + H+ [cytosol] + Phosphate [cytosol]. Crotonobetaine transport in via ABC system, encoded by G_fig_222_273_peg_5417 [fig_222_273_peg_5417].
- ATP [cytosol] + L-Cysteine [extracellular space] + H2O [cytosol] → ADP [cytosol] + L-Cysteine [cytosol] + H+ [cytosol] + Phosphate [cytosol]. L-cysteine transport via ABC system (EC 3.6.3.21), encoded by G_fig_222_273_peg_2876 [fig_222_273_peg_2876] or G_fig_222_273_peg_3384 [fig_222_273_peg_3384] or G_fig_222_273_peg_4272 [fig_222_273_peg_4272] or G_fig_222_273_peg_5058 [fig_222_273_peg_5058] or (G_fig_222_273_peg_4274 [fig_222_273_peg_4274] and G_fig_222_273_peg_5056 [fig_222_273_peg_5056]).
- Chloride [extracellular space] ⇌ Chloride [cytosol]. Major Facilitator(MFS) TCDB:2.A.1.14.6, no gene assigned.
- ATP [cytosol] + Copper [cytosol] + H2O [cytosol] → ADP [cytosol] + Copper [extracellular space] + H+ [cytosol] + Phosphate [cytosol]. Copper export via ATPase (EC 3.6.3.4), encoded by G_fig_222_273_peg_3268 [fig_222_273_peg_3268] or G_fig_222_273_peg_4414 [fig_222_273_peg_4414] or G_fig_222_273_peg_4599 [fig_222_273_peg_4599].
- Dodecanoate (n-C12:0) [periplasm] + H+ [periplasm] → Dodecanoate (n-C12:0) [cytosol] + H+ [cytosol]. Dodecanoate transport via proton symport, no gene assigned.
- Ala L asp L [extracellular space] + ATP [cytosol] + H2O [cytosol] → ADP [cytosol] + Ala L asp L [cytosol] + H+ [cytosol] + Phosphate [cytosol]. Dipeptide transport via ABC system  ala asp, encoded by G_fig_222_273_peg_1065 [fig_222_273_peg_1065] and G_fig_222_273_peg_2532 [fig_222_273_peg_2532] and G_fig_222_273_peg_5375 [fig_222_273_peg_5375].
- ATP [cytosol] + Gly glu L [extracellular space] + H2O [cytosol] → ADP [cytosol] + Gly glu L [cytosol] + H+ [cytosol] + Phosphate [cytosol]. Dipeptide transport via ABC system  gly glu, encoded by G_fig_222_273_peg_1065 [fig_222_273_peg_1065] and G_fig_222_273_peg_2532 [fig_222_273_peg_2532] and G_fig_222_273_peg_5375 [fig_222_273_peg_5375].
- ATP [cytosol] + H2O [cytosol] + Met L ala L C8H16N2O3S [extracellular space] → ADP [cytosol] + H+ [cytosol] + Met L ala L C8H16N2O3S [cytosol] + Phosphate [cytosol]. Dipeptide transport via ABC system  met ala, encoded by G_fig_222_273_peg_1065 [fig_222_273_peg_1065] and G_fig_222_273_peg_2532 [fig_222_273_peg_2532] and G_fig_222_273_peg_5375 [fig_222_273_peg_5375].
- ATP [cytosol] + Gly asp L [extracellular space] + H2O [cytosol] → ADP [cytosol] + Gly asp L [cytosol] + H+ [cytosol] + Phosphate [cytosol]. Dipeptide transport via ABC system  gly asp, encoded by G_fig_222_273_peg_1065 [fig_222_273_peg_1065] and G_fig_222_273_peg_2532 [fig_222_273_peg_2532] and G_fig_222_273_peg_5375 [fig_222_273_peg_5375].
- ATP [cytosol] + Gly pro L C7H12N2O3 [extracellular space] + H2O [cytosol] → ADP [cytosol] + Gly pro L C7H12N2O3 [cytosol] + H+ [cytosol] + Phosphate [cytosol]. Dipeptide transport via ABC system  gly pro L, encoded by G_fig_222_273_peg_1065 [fig_222_273_peg_1065] and G_fig_222_273_peg_2532 [fig_222_273_peg_2532] and G_fig_222_273_peg_5375 [fig_222_273_peg_5375].
- ATP [cytosol] + Cys Gly [extracellular space] + H2O [cytosol] → ADP [cytosol] + Cys Gly [cytosol] + H+ [cytosol] + Phosphate [cytosol]. Dipeptide transport via ABC system  cgly, encoded by G_fig_222_273_peg_1065 [fig_222_273_peg_1065] and G_fig_222_273_peg_2532 [fig_222_273_peg_2532] and G_fig_222_273_peg_5375 [fig_222_273_peg_5375].
- Ala L glu L [extracellular space] + ATP [cytosol] + H2O [cytosol] → ADP [cytosol] + Ala L glu L [cytosol] + H+ [cytosol] + Phosphate [cytosol]. Dipeptide transport via ABC system  ala glu, encoded by G_fig_222_273_peg_1065 [fig_222_273_peg_1065] and G_fig_222_273_peg_2532 [fig_222_273_peg_2532] and G_fig_222_273_peg_5375 [fig_222_273_peg_5375].
- ATP [cytosol] + Gly asn L [extracellular space] + H2O [cytosol] → ADP [cytosol] + Gly asn L [cytosol] + H+ [cytosol] + Phosphate [cytosol]. Dipeptide transport via ABC system  gly asn, encoded by G_fig_222_273_peg_1065 [fig_222_273_peg_1065] and G_fig_222_273_peg_2532 [fig_222_273_peg_2532] and G_fig_222_273_peg_5375 [fig_222_273_peg_5375].
- 5-Methylthio-5-deoxy-D-ribulose 1-phosphate [cytosol] → 5-Methylthio-5-deoxy-D-ribulose 1-phosphate [extracellular space]. S-methyl-5-thio-D-ribose 1-phosphate transport via diffusion, no gene assigned.
- DTMP [extracellular space] + H+ [extracellular space] → DTMP [cytosol] + H+ [cytosol]. DTMP transport inout via proton symport, no gene assigned.
- ATP [cytosol] + Ethanesulfonate [extracellular space] + H2O [cytosol] → ADP [cytosol] + Ethanesulfonate [cytosol] + H+ [cytosol] + Phosphate [cytosol]. Ethanesulfonate transport via ABC system, encoded by G_fig_222_273_peg_2921 [fig_222_273_peg_2921] and G_fig_222_273_peg_4450 [fig_222_273_peg_4450].
- ATP [cytosol] + Fe2+ [extracellular space] + H2O [cytosol] → ADP [cytosol] + Fe2+ [cytosol] + H+ [cytosol] + Phosphate [cytosol]. Iron (II) transport via ABC system, encoded by G_fig_222_273_peg_2104 [fig_222_273_peg_2104] or G_fig_222_273_peg_2881 [fig_222_273_peg_2881] or G_fig_222_273_peg_3823 [fig_222_273_peg_3823] or G_fig_222_273_peg_3825 [fig_222_273_peg_3825] or G_fig_222_273_peg_3826 [fig_222_273_peg_3826] or G_fig_222_273_peg_5319 [fig_222_273_peg_5319].
- ATP [cytosol] + Fe(III)dicitrate [extracellular space] + H2O [cytosol] → ADP [cytosol] + 2 Citrate [cytosol] + Iron (Fe3+) [cytosol] + H+ [cytosol] + Phosphate [cytosol]. Iron transport from ferric-dicitrate via ABC system, encoded by G_fig_222_273_peg_2881 [fig_222_273_peg_2881].
- ATP [cytosol] + Iron (Fe3+) [extracellular space] + H2O [cytosol] → ADP [cytosol] + Iron (Fe3+) [cytosol] + H+ [cytosol] + Phosphate [cytosol]. Iron (III) transport via ABC system (EC 3.6.3.30), encoded by G_fig_222_273_peg_4253 [fig_222_273_peg_4253] or G_fig_222_273_peg_4254 [fig_222_273_peg_4254] or G_fig_222_273_peg_4255 [fig_222_273_peg_4255] or G_fig_222_273_peg_6047 [fig_222_273_peg_6047] or (G_fig_222_273_peg_4253 [fig_222_273_peg_4253] and G_fig_222_273_peg_4254 [fig_222_273_peg_4254]) or (G_fig_222_273_peg_4253 [fig_222_273_peg_4253] and G_fig_222_273_peg_4255 [fig_222_273_peg_4255]) or (G_fig_222_273_peg_4254 [fig_222_273_peg_4254] and G_fig_222_273_peg_4255 [fig_222_273_peg_4255]) or (G_fig_222_273_peg_4253 [fig_222_273_peg_4253] and G_fig_222_273_peg_4254 [fig_222_273_peg_4254] and G_fig_222_273_peg_4255 [fig_222_273_peg_4255]).
- D-Fructose [extracellular space] + Phosphoenolpyruvate [cytosol] → D-Fructose 1-phosphate [cytosol] + Pyruvate [cytosol]. D-fructose transport via PEP:Pyr PTS, encoded by G_fig_222_273_peg_2196 [fig_222_273_peg_2196] or G_fig_222_273_peg_2198 [fig_222_273_peg_2198] or (G_fig_222_273_peg_2197 [fig_222_273_peg_2197] and G_fig_222_273_peg_2198 [fig_222_273_peg_2198]) or (G_fig_222_273_peg_2197 [fig_222_273_peg_2197] and G_fig_222_273_peg_2198 [fig_222_273_peg_2198] and G_fig_222_273_peg_5748 [fig_222_273_peg_5748]).
- D Galactarate [extracellular space] + H+ [extracellular space] → D Galactarate [cytosol] + H+ [cytosol]. Galactarate transport in via proton symport, no gene assigned.
- Galactitol [extracellular space] + Phosphoenolpyruvate [cytosol] → Galactitol 1-phosphate [cytosol] + Pyruvate [cytosol]. Galactitol transport via PEP:Pyr PTS, encoded by G_fig_222_273_peg_2197 [fig_222_273_peg_2197] and G_fig_222_273_peg_2198 [fig_222_273_peg_2198].
- D-Galacturonate [extracellular space] ⇌ D-Galacturonate [cytosol]. D-Galacturonate transport (transport mechanism unknown - evidence from biolog data), no gene assigned.
- D-Galacturonate [extracellular space] + H+ [extracellular space] → D-Galacturonate [cytosol] + H+ [cytosol]. D-galacturonate transport via proton symport, reversible, encoded by G_fig_222_273_peg_2461 [fig_222_273_peg_2461].
- D-Galactose [extracellular space] + H+ [extracellular space] → D-Galactose [cytosol] + H+ [cytosol]. D galactose transport in via proton symport, encoded by G_fig_222_273_peg_3904 [fig_222_273_peg_3904].
- D-Glucosamine [extracellular space] + Phosphoenolpyruvate [cytosol] → D-Glucosamine 6-phosphate [cytosol] + Pyruvate [cytosol]. D-glucosamine transport via PEP:Pyr PTS, encoded by G_fig_222_273_peg_2198 [fig_222_273_peg_2198] or (G_fig_222_273_peg_2197 [fig_222_273_peg_2197] and G_fig_222_273_peg_2198 [fig_222_273_peg_2198]).
- ATP [cytosol] + Gamma-butyrobetaine [extracellular space] + H2O [cytosol] → ADP [cytosol] + Gamma-butyrobetaine [cytosol] + H+ [cytosol] + Phosphate [cytosol]. Gamma butyrobetaine transport in via ABC system, encoded by G_fig_222_273_peg_5417 [fig_222_273_peg_5417].
- D-Glucuronate [extracellular space] + H+ [extracellular space] → D-Glucuronate [cytosol] + H+ [cytosol]. D-glucuronate transport via proton symport, reversible, encoded by G_fig_222_273_peg_1122 [fig_222_273_peg_1122] or G_fig_222_273_peg_2461 [fig_222_273_peg_2461].
- ATP [cytosol] + D-Glucose [extracellular space] + H2O [cytosol] → ADP [cytosol] + D-Glucose [cytosol] + H+ [cytosol] + Phosphate [cytosol]. D-glucose transport via ABC system (EC 3.6.3.17), encoded by (G_fig_222_273_peg_143 [fig_222_273_peg_143] and G_fig_222_273_peg_598 [fig_222_273_peg_598]) or (G_fig_222_273_peg_598 [fig_222_273_peg_598] and G_fig_222_273_peg_599 [fig_222_273_peg_599]) or (G_fig_222_273_peg_3329 [fig_222_273_peg_3329] and G_fig_222_273_peg_598 [fig_222_273_peg_598] and G_fig_222_273_peg_599 [fig_222_273_peg_599]).
- D-Glucose [extracellular space] + Phosphoenolpyruvate [cytosol] → D-Glucose 6-phosphate [cytosol] + Pyruvate [cytosol]. D-glucose transport via PEP:Pyr PTS, encoded by G_fig_222_273_peg_2198 [fig_222_273_peg_2198] or (G_fig_222_273_peg_2197 [fig_222_273_peg_2197] and G_fig_222_273_peg_2198 [fig_222_273_peg_2198]).
- ATP [cytosol] + L-Glutamine [extracellular space] + H2O [cytosol] → ADP [cytosol] + L-Glutamine [cytosol] + H+ [cytosol] + Phosphate [cytosol]. L-glutamine transport via ABC system (EC 3.6.3.21), encoded by G_fig_222_273_peg_2834 [fig_222_273_peg_2834] or G_fig_222_273_peg_2876 [fig_222_273_peg_2876] or G_fig_222_273_peg_3384 [fig_222_273_peg_3384] or G_fig_222_273_peg_3387 [fig_222_273_peg_3387] or G_fig_222_273_peg_4272 [fig_222_273_peg_4272] or G_fig_222_273_peg_5058 [fig_222_273_peg_5058] or (G_fig_222_273_peg_2094 [fig_222_273_peg_2094] and G_fig_222_273_peg_3386 [fig_222_273_peg_3386]) or (G_fig_222_273_peg_2094 [fig_222_273_peg_2094] and G_fig_222_273_peg_5057 [fig_222_273_peg_5057]) or (G_fig_222_273_peg_3384 [fig_222_273_peg_3384] and G_fig_222_273_peg_3385 [fig_222_273_peg_3385]).
- ATP [cytosol] + L-Glutamate [extracellular space] + H2O [cytosol] → ADP [cytosol] + L-Glutamate [cytosol] + H+ [cytosol] + Phosphate [cytosol]. L-glutamate transport via ABC system (EC 3.6.3.21), encoded by G_fig_222_273_peg_2876 [fig_222_273_peg_2876] or G_fig_222_273_peg_3384 [fig_222_273_peg_3384] or G_fig_222_273_peg_4272 [fig_222_273_peg_4272] or G_fig_222_273_peg_5058 [fig_222_273_peg_5058] or (G_fig_222_273_peg_12 [fig_222_273_peg_12] and G_fig_222_273_peg_15 [fig_222_273_peg_15]) or (G_fig_222_273_peg_2837 [fig_222_273_peg_2837] and G_fig_222_273_peg_3384 [fig_222_273_peg_3384]) or (G_fig_222_273_peg_3384 [fig_222_273_peg_3384] and G_fig_222_273_peg_643 [fig_222_273_peg_643]).
- L-Glutamate [extracellular space] + Sodium [extracellular space] → L-Glutamate [cytosol] + Sodium [cytosol]. Na+/glutamate symport, encoded by G_fig_222_273_peg_4862 [fig_222_273_peg_4862] or G_fig_222_273_peg_809 [fig_222_273_peg_809].
- ATP [cytosol] + Glycine betaine [extracellular space] + H2O [cytosol] → ADP [cytosol] + Glycine betaine [cytosol] + H+ [cytosol] + Phosphate [cytosol]. Glycine betaine transport via ABC system, encoded by G_fig_222_273_peg_4674 [fig_222_273_peg_4674] or G_fig_222_273_peg_5417 [fig_222_273_peg_5417] or (G_fig_222_273_peg_4674 [fig_222_273_peg_4674] and G_fig_222_273_peg_4675 [fig_222_273_peg_4675]).
- ATP [cytosol] + Glycerol 3-phosphate [extracellular space] + H2O [cytosol] → ADP [cytosol] + Glycerol 3-phosphate [cytosol] + H+ [cytosol] + Phosphate [cytosol]. Sn-Glycerol 3-phosphate transport via ABC system (EC 3.6.3.20), encoded by G_fig_222_273_peg_145 [fig_222_273_peg_145] or (G_fig_222_273_peg_146 [fig_222_273_peg_146] and G_fig_222_273_peg_598 [fig_222_273_peg_598]).
- ATP [cytosol] + Gly-Cys [extracellular space] + H2O [cytosol] → ADP [cytosol] + Gly-Cys [cytosol] + Phosphate [cytosol]. Gly-Cys ABC transporters, no gene assigned.
- ATP [cytosol] + Gly-Gln [extracellular space] + H2O [cytosol] → ADP [cytosol] + Gly-Gln [cytosol] + H+ [cytosol] + Phosphate [cytosol]. Dipeptide transport via ABC system gly-gln, no gene assigned.
- ATP [cytosol] + Gly-Leu [extracellular space] + H2O [cytosol] → ADP [cytosol] + Gly-Leu [cytosol] + Phosphate [cytosol]. Gly-Leu ABC transporters, no gene assigned.
- ATP [cytosol] + Gly-Met [extracellular space] + H2O [cytosol] → ADP [cytosol] + Gly-Met [cytosol] + H+ [cytosol] + Phosphate [cytosol]. Dipeptide transport via ABC system gly-met, no gene assigned.
- ATP [cytosol] + Gly-Phe [extracellular space] + H2O [cytosol] → ADP [cytosol] + Gly-Phe [cytosol] + Phosphate [cytosol]. Gly-Phe ABC transporters, no gene assigned.
- ATP [cytosol] + Gly-Tyr [extracellular space] + H2O [cytosol] → ADP [cytosol] + Gly-Tyr [cytosol] + Phosphate [cytosol]. Gly-Try ABC transporters, no gene assigned.
- ATP [cytosol] + Glycine [periplasm] + H2O [cytosol] → ADP [cytosol] + Glycine [cytosol] + H+ [cytosol] + Phosphate [cytosol]. Glycine transport via ABC system, encoded by (G_fig_222_273_peg_1370 [fig_222_273_peg_1370] and G_fig_222_273_peg_4683 [fig_222_273_peg_4683]) or (G_fig_222_273_peg_5507 [fig_222_273_peg_5507] and G_fig_222_273_peg_561 [fig_222_273_peg_561] and G_fig_222_273_peg_562 [fig_222_273_peg_562] and G_fig_222_273_peg_563 [fig_222_273_peg_563]).
- ATP [cytosol] + Reduced glutathione [extracellular space] + H2O [cytosol] → ADP [cytosol] + Reduced glutathione [cytosol] + H+ [cytosol] + Phosphate [cytosol]. Glutathione transport, encoded by G_fig_222_273_peg_2729 [fig_222_273_peg_2729] or G_fig_222_273_peg_3384 [fig_222_273_peg_3384] or G_fig_222_273_peg_4274 [fig_222_273_peg_4274] or (G_fig_222_273_peg_350 [fig_222_273_peg_350] and G_fig_222_273_peg_4328 [fig_222_273_peg_4328]).
- ATP [cytosol] + H2O [cytosol] + Protoheme [extracellular space] → ADP [cytosol] + H+ [cytosol] + Protoheme [cytosol] + Phosphate [cytosol]. Heme transport via ABC system (EC 3.6.3.41), encoded by G_fig_222_273_peg_2384 [fig_222_273_peg_2384].
- ATP [cytosol] + H2O [cytosol] + Hexanesulfonate [extracellular space] → ADP [cytosol] + H+ [cytosol] + Hexanesulfonate [cytosol] + Phosphate [cytosol]. Hexanesulfonate transport via ABC system, encoded by G_fig_222_273_peg_2921 [fig_222_273_peg_2921] and G_fig_222_273_peg_4450 [fig_222_273_peg_4450].
- ATP [cytosol] + H2O [cytosol] + L-Histidine [extracellular space] → ADP [cytosol] + H+ [cytosol] + L-Histidine [cytosol] + Phosphate [cytosol]. L-histidine transport via ABC system (EC 3.6.3.21), encoded by G_fig_222_273_peg_2692 [fig_222_273_peg_2692] or G_fig_222_273_peg_2876 [fig_222_273_peg_2876] or G_fig_222_273_peg_3384 [fig_222_273_peg_3384] or G_fig_222_273_peg_4272 [fig_222_273_peg_4272] or G_fig_222_273_peg_5058 [fig_222_273_peg_5058].
- Indole 3 acetaldehyde [cytosol] ⇌ Indole 3 acetaldehyde [extracellular space]. Indoleacetaldehyde transport  extracellular, no gene assigned.
- ATP [cytosol] + H2O [cytosol] + L-Isoleucine [extracellular space] → ADP [cytosol] + H+ [cytosol] + L-Isoleucine [cytosol] + Phosphate [cytosol]. L-isoleucine transport via ABC system, encoded by G_fig_222_273_peg_2876 [fig_222_273_peg_2876] or G_fig_222_273_peg_3384 [fig_222_273_peg_3384] or G_fig_222_273_peg_4272 [fig_222_273_peg_4272] or G_fig_222_273_peg_5058 [fig_222_273_peg_5058] or (G_fig_222_273_peg_1368 [fig_222_273_peg_1368] and G_fig_222_273_peg_3962 [fig_222_273_peg_3962] and G_fig_222_273_peg_3963 [fig_222_273_peg_3963] and G_fig_222_273_peg_3965 [fig_222_273_peg_3965] and G_fig_222_273_peg_6008 [fig_222_273_peg_6008]).
- ATP [cytosol] + H2O [cytosol] + Myo-Inositol [extracellular space] → ADP [cytosol] + H+ [cytosol] + Myo-Inositol [cytosol] + Phosphate [cytosol]. Inositol transport in via ABC transport, encoded by G_fig_222_273_peg_599 [fig_222_273_peg_599].
- H+ [extracellular space] + Myo-Inositol [extracellular space] → H+ [cytosol] + Myo-Inositol [cytosol]. Inositol transport in via proton symport, encoded by G_fig_222_273_peg_3904 [fig_222_273_peg_3904].
- ATP [cytosol] + H2O [cytosol] + Isethionate [extracellular space] → ADP [cytosol] + H+ [cytosol] + Isethionate [cytosol] + Phosphate [cytosol]. Isethionate transport via ABC system, encoded by G_fig_222_273_peg_2921 [fig_222_273_peg_2921] and G_fig_222_273_peg_4450 [fig_222_273_peg_4450].
- Potassium [extracellular space] ⇌ Potassium [cytosol]. Potassium transport via uniport (facilitated diffusion), no gene assigned.
- ATP [cytosol] + H2O [cytosol] + Lactose [extracellular space] → ADP [cytosol] + H+ [cytosol] + Lactose [cytosol] + Phosphate [cytosol]. Lactose transport via ABC system (import), encoded by G_fig_222_273_peg_143 [fig_222_273_peg_143] and G_fig_222_273_peg_598 [fig_222_273_peg_598].
- L-Cysteate [extracellular space] + ATP [cytosol] + H2O [cytosol] → L-Cysteate [cytosol] + ADP [cytosol] + H+ [cytosol] + Phosphate [cytosol]. Cysteate transport via ABC system, encoded by G_fig_222_273_peg_2921 [fig_222_273_peg_2921] and G_fig_222_273_peg_4450 [fig_222_273_peg_4450].
- ATP [cytosol] + H2O [cytosol] + L-Leucine [extracellular space] → ADP [cytosol] + H+ [cytosol] + L-Leucine [cytosol] + Phosphate [cytosol]. L-leucine transport via ABC system, encoded by G_fig_222_273_peg_2876 [fig_222_273_peg_2876] or G_fig_222_273_peg_3384 [fig_222_273_peg_3384] or G_fig_222_273_peg_4272 [fig_222_273_peg_4272] or G_fig_222_273_peg_5058 [fig_222_273_peg_5058] or (G_fig_222_273_peg_1368 [fig_222_273_peg_1368] and G_fig_222_273_peg_3962 [fig_222_273_peg_3962] and G_fig_222_273_peg_3963 [fig_222_273_peg_3963] and G_fig_222_273_peg_3965 [fig_222_273_peg_3965] and G_fig_222_273_peg_6008 [fig_222_273_peg_6008]).

Subsystem: Transport